# De Novo Triacylglycerol Biosynthesis TG(20:0/24:1(15Z)/20:0) (SMP0019180, PW020055)

Organism: Homo sapiens
Category: Metabolite Pathway / Metabolic

## Steps
1. NADH + Dihydroxyacetone phosphate + Hydrogen Ion => NAD + Glycerol 3-phosphate; catalyst: Glycerol-3-phosphate dehydrogenase [NAD(+)], cytoplasmic (GPD1)
2. Eicosanoyl-CoA + Glycerol 3-phosphate => Coenzyme A + LPA(20:0/0:0); catalyst: Glycerol-3-phosphate acyltransferase 1, mitochondrial (GPAM)
3. Nervonoyl-CoA + LPA(20:0/0:0) => Coenzyme A + PA(20:0/24:1(15Z)); catalyst: 1-acyl-sn-glycerol-3-phosphate acyltransferase alpha (AGPAT1)
4. Water + PA(20:0/24:1(15Z)) => DG(20:0/24:1(15Z)/0:0) + Phosphate; catalyst: Phosphatidate phosphatase LPIN1 (LPIN1)
5. Eicosanoyl-CoA + DG(20:0/24:1(15Z)/0:0) => Coenzyme A + TG(20:0/24:1(15Z)/20:0); catalyst: Diacylglycerol O-acyltransferase 1 (DGAT1)

## Linked pathways
Glycolysis via Dihydroxyacetone phosphate

## Proteins
Glycerol-3-phosphate acyltransferase 1, mitochondrial (GPAM, Q9HCL2); Glycerol-3-phosphate dehydrogenase [NAD(+)], cytoplasmic (GPD1, P21695); 1-acyl-sn-glycerol-3-phosphate acyltransferase alpha (AGPAT1, Q99943); Diacylglycerol O-acyltransferase 1 (DGAT1, O75907); Phosphatidate phosphatase LPIN1 (LPIN1, Q14693)

## Metabolites
Coenzyme A; DG(20:0/24:1(15Z)/0:0); Dihydroxyacetone phosphate; Eicosanoyl-CoA; Glycerol 3-phosphate; Hydrogen Ion; LPA(20:0/0:0); NAD; NADH; Nervonoyl-CoA; PA(20:0/24:1(15Z)); Phosphate; TG(20:0/24:1(15Z)/20:0); Water

## Summary
A triglyceride (TG, triacylglycerol, TAG, or triacylglyceride) is an ester derived from glycerol and three fatty acids. Triglycerides are the main constituents of body fat in humans and other animals, as well as vegetable fat. They are also present in the blood to enable the bidirectional transference of adipose fat and blood glucose from the liver, and are a major component of human skin oils. (Wikipedia) De novo biosynthesis of triglycerides is also known as the phosphatidic acid pathway, and it is mainly associated with the liver and adipose tissue. All membrane-localized enzymes are coloured dark green in the image. First, dihydroxyacetone phosphate (or glycerone phosphate) from glycolysis is used by the cytosolic enzyme glycerol-3-phosphate dehydrogenase [NAD(+)] to synthesize sn-glycerol 3-phosphate. Second, the mitochondrial outer membrane enzyme glycerol-3-phosphate acyltransferase esterifies an acyl-group to the sn-1 position of sn-glycerol 3-phosphate to form 1-acyl-sn-glycerol 3-phosphate (lysophosphatidic acid or LPA). The next three steps are localized to the endoplasmic reticulum membrane. The enzyme 1-acyl-sn-glycerol-3-phosphate acyltransferase converts LPA into phosphatidic acid (1,2-diacyl-sn-glycerol 3-phosphate) by esterifying an acyl-group to the sn-2 position of the glycerol backbone. Next, magnesium-dependent phosphatidate phosphatase catalyzes the conversion of phosphatidic acid into diacylglycerol. Last, the enzyme diacylglycerol O-acyltransferase synthesizes triacylglycerol from diacylglycerol and a fatty acyl-CoA.

## References
PMID 18238778, PMID 21873652, PMID 16214399, PMID 8944226, PMID 24549054, PMID 7772607, PMID 14702039, PMID 17974005